Transport reactions in Homo sapiens (part 12 of 21)
Subsystem of blankName (saracardoso/Metabolic_Models), a genome-scale metabolic model of Homo sapiens. It holds 4034 reactions and 586 genes.

2017. MAR08120
   pentaglutamyl-folate(THF) [mitochondria] -> pentaglutamyl-folate(THF) [cytosol] Closed in the default model.

2018. MAR08119
   pentaglutamyl-folate(THF) [cytosol] -> pentaglutamyl-folate(THF) [lysosome] Closed in the default model.

2019. MAR08122
   hexaglutamyl-folate(DHF) [mitochondria] -> hexaglutamyl-folate(DHF) [cytosol] Closed in the default model.

2020. MAR08121
   hexaglutamyl-folate(DHF) [cytosol] -> hexaglutamyl-folate(DHF) [lysosome] Closed in the default model.

2021. MAR08124
   hexaglutamyl-folate(THF) [mitochondria] -> hexaglutamyl-folate(THF) [cytosol] Closed in the default model.

2022. MAR08123
   hexaglutamyl-folate(THF) [cytosol] -> hexaglutamyl-folate(THF) [lysosome] Closed in the default model.

2023. MAR08126
   heptaglutamyl-folate(DHF) [mitochondria] -> heptaglutamyl-folate(DHF) [cytosol]

2024. MAR08125
   heptaglutamyl-folate(DHF) [cytosol] -> heptaglutamyl-folate(DHF) [lysosome]

2025. MAR08128
   heptaglutamyl-folate(THF) [mitochondria] -> heptaglutamyl-folate(THF) [cytosol]

2026. MAR08127
   heptaglutamyl-folate(THF) [cytosol] -> heptaglutamyl-folate(THF) [lysosome]

2027. MAR08356
   acetaldehyde [cytosol] -> acetaldehyde [mitochondria] Closed in the default model.

2028. MAR08411
   O2- [cytosol] -> O2- [mitochondria] Closed in the default model.

2029. MAR08505
   lactaldehyde [cytosol] -> lactaldehyde [mitochondria] Closed in the default model.

2030. MAR08510
   (R)-S-lactoylglutathione [cytosol] <-> (R)-S-lactoylglutathione [mitochondria]

2031. MAR08562
   indole-3-acetaldehyde [cytosol] -> indole-3-acetaldehyde [mitochondria] Closed in the default model.

2032. MAR08614
   cob(II)alamin [cytosol] -> cob(II)alamin [mitochondria]
   Genes: MMAA

2033. MAR08627
   N-acetyl-L-aspartate [mitochondria] -> N-acetyl-L-aspartate [cytosol] Closed in the default model.

2034. Transport of N-Acetyl-L-Aspartate
   3 Na+ [cytosol] + N-acetyl-L-aspartate [cytosol] -> 3 Na+ [extracellular] + N-acetyl-L-aspartate [extracellular]
   Evidence: PMID 15836629 Closed in the default model.

2035. MAR08680
   corticosterone [cytosol] -> corticosterone [mitochondria] Closed in the default model.

2036. MAR08776
   hydroxypyruvate [cytosol] -> hydroxypyruvate [mitochondria] Closed in the default model.

2037. MAR08848
   thiocyanate [mitochondria] -> thiocyanate [cytosol] Closed in the default model.

2038. MAR06514
   thiocyanate [cytosol] <-> thiocyanate [extracellular]

2039. MAR09174
   itaconate [cytosol] -> itaconate [mitochondria] Closed in the default model.

2040. MAR09194
   agmatine [cytosol] -> agmatine [mitochondria] Closed in the default model.

2041. MAR09675
   glycolate [mitochondria] <-> glycolate [cytosol]

2042. MAR07705
   glycolate [cytosol] -> glycolate [peroxisome] Closed in the default model.

2043. Diffusion of Glycolate
   glycolate [cytosol] <-> glycolate [extracellular]

2044. MAR09676
   indoleacetate [mitochondria] -> indoleacetate [cytosol] Closed in the default model.

2045. Transport of Indole-3-Acetate
   indoleacetate [cytosol] <-> indoleacetate [extracellular]

2046. MAR09677
   L-1-pyrroline-3-hydroxy-5-carboxylate [mitochondria] -> L-1-pyrroline-3-hydroxy-5-carboxylate [cytosol] Closed in the default model.

2047. MAR01135
   20-COOH-LTB4 [cytosol] <-> 20-COOH-LTB4 [peroxisome]

2048. MAR01144
   5-oxo-6-trans-LTB4 [cytosol] <-> 5-oxo-6-trans-LTB4 [peroxisome]

2049. MAR01172
   3-oxo-10(R)-hydroxy-octadeca-(6E,8E,12Z)-trienoate [cytosol] <-> 3-oxo-10(R)-hydroxy-octadeca-(6E,8E,12Z)-trienoate [peroxisome]

2050. MAR01188
   5-oxo-(6E)-12-epi-LTB4 [cytosol] <-> 5-oxo-(6E)-12-epi-LTB4 [peroxisome]

2051. MAR01214
   3-oxo-10(S)-hydroxy-octadeca-(6E,8E,12Z)-trienoate [cytosol] <-> 3-oxo-10(S)-hydroxy-octadeca-(6E,8E,12Z)-trienoate [peroxisome]

2052. MAR01242
   20-COOH-10,11-dihydro-LTB4 [cytosol] -> 20-COOH-10,11-dihydro-LTB4 [peroxisome] Closed in the default model.

2053. MAR01268
   10,11-dihydro-LTB4-CoA [cytosol] -> 10,11-dihydro-LTB4-CoA [peroxisome] Closed in the default model.

2054. MAR01283
   10,11-dihydro-12-epi-LTB4 [cytosol] <-> 10,11-dihydro-12-epi-LTB4 [peroxisome]

2055. MAR01443
   (R)-mevalonate [cytosol] <-> (R)-mevalonate [peroxisome]
   Genes: SLC16A1
   Evidence: PMID 17180682

2056. MAR02067
   estrone-2,3-quinone [cytosol] <-> estrone-2,3-quinone [peroxisome]

2057. MAR02082
   estrone-3,4-quinone [cytosol] <-> estrone-3,4-quinone [peroxisome]

2058. MAR02093
   17beta-estradiol-3,4-quinone [cytosol] <-> 17beta-estradiol-3,4-quinone [peroxisome]

2059. MAR02104
   17beta-estradiol-2,3-quinone [cytosol] <-> 17beta-estradiol-2,3-quinone [peroxisome]

2060. MAR02407
   (6Z,9Z,12Z,15Z,18Z)-tetracosapentaenoyl-CoA [cytosol] <-> (6Z,9Z,12Z,15Z,18Z)-tetracosapentaenoyl-CoA [peroxisome]
   Genes: ABCD1

2061. MAR02509
   (6Z,9Z,12Z,15Z,18Z,21Z)-tetracosahexaenoyl-CoA [cytosol] <-> (6Z,9Z,12Z,15Z,18Z,21Z)-tetracosahexaenoyl-CoA [peroxisome]
   Genes: ABCD1

2062. MAR02547
   5-oxo-EPE [cytosol] <-> 5-oxo-EPE [peroxisome]

2063. MAR03008
   ATP [cytosol] + H2O [cytosol] + propanoyl-CoA [cytosol] -> ADP [cytosol] + H+ [cytosol] + Pi [cytosol] + propanoyl-CoA [peroxisome]
   Genes: IDH3G or PDZD4 or ABCD1 or SLC6A8 or PNCK or DUSP9 or SSR4 or SRPK3 or BCAP31 or PLXNB3 or L1CAM
   Evidence: PMID 18619829 Closed in the default model.

2064. MAR03017
   (13Z)-eicosenoyl-CoA [cytosol] + ATP [cytosol] + H2O [cytosol] -> (13Z)-eicosenoyl-CoA [peroxisome] + ADP [cytosol] + H+ [cytosol] + Pi [cytosol]
   Genes: IDH3G or PDZD4 or ABCD1 or SLC6A8 or PNCK or DUSP9 or SSR4 or SRPK3 or BCAP31 or PLXNB3 or L1CAM
   Evidence: PMID 18619829

2065. MAR03018
   tricosanoyl-CoA [cytosol] -> tricosanoyl-CoA [peroxisome]
   Genes: ABCD1 Closed in the default model.

2066. MAR03020
   (15Z)-tetracosenoyl-CoA [cytosol] -> (15Z)-tetracosenoyl-CoA [peroxisome]
   Genes: ABCD1

2067. MAR03021
   12,15,18,21-tetracosatetraenoyl-CoA [cytosol] -> 12,15,18,21-tetracosatetraenoyl-CoA [peroxisome]
   Genes: ABCD1 Closed in the default model.

2068. MAR03022
   hexacosanoyl-CoA [cytosol] <-> hexacosanoyl-CoA [peroxisome]
   Genes: ABCD1
   Evidence: PMID 18757502

2069. MAR03023
   hexacosenoyl-CoA [cytosol] -> hexacosenoyl-CoA [peroxisome]
   Genes: ABCD1

2070. MAR03024
   (9Z,12Z,15Z,18Z,21Z)-tetracosapentaenoyl-CoA [cytosol] <-> (9Z,12Z,15Z,18Z,21Z)-tetracosapentaenoyl-CoA [peroxisome]
   Genes: ABCD1

2071. MAR03025
   (9Z,12Z,15Z,18Z)-tetracosatetraenoyl-CoA [cytosol] <-> (9Z,12Z,15Z,18Z)-tetracosatetraenoyl-CoA [peroxisome]
   Genes: ABCD1

2072. MAR03473
   AMP [peroxisome] + ATP [cytosol] -> AMP [cytosol] + ATP [peroxisome]
   Genes: SLC25A17
   Evidence: PMID 16756494, 9874197, 12445829, 14598172, 18406340, 9759482

2073. MAR03947
   H2O2 [cytosol] -> H2O2 [peroxisome] Closed in the default model.

2074. MAR03948
   isopentenyl-pPP [cytosol] <-> isopentenyl-pPP [peroxisome]

2075. MAR04469
   hydroxypyruvate [cytosol] -> hydroxypyruvate [peroxisome] Closed in the default model.

2076. MAR04890
   H2O [cytosol] -> H2O [peroxisome]
   Evidence: PMID 3888072, 4684694 Closed in the default model.

2077. MAR04900
   O2 [cytosol] <-> O2 [peroxisome]

2078. MAR04908
   ADP [cytosol] + ATP [peroxisome] <-> ADP [peroxisome] + ATP [cytosol]
   Genes: NME1-NME2 or NME3 or NME4 or NME5 or NME7 or AK9 or NME6 or NME1 or NME2
   Evidence: PMID 1459, 18406340, 8132483, 14598172

2079. MAR04915
   CoA [cytosol] <-> CoA [peroxisome]
   Evidence: PMID 14598172

2080. MAR04924
   CO2 [cytosol] <-> CO2 [peroxisome]
   Evidence: PMID 3888072, 911815

2081. MAR04945
   formyl-CoA [cytosol] <-> formyl-CoA [peroxisome]
   Evidence: PMID 11300510, 16171773, 18288723, 3768436, 911815

2082. MAR05344
   H+ [cytosol] + Pi [cytosol] -> H+ [peroxisome] + Pi [peroxisome]
   Evidence: PMID 8691743 Closed in the default model.

2083. MAR05346
   PPi [cytosol] <-> PPi [peroxisome]
   Evidence: PMID 3031070, 6253473

2084. MAR05362
   propanoyl-CoA [cytosol] -> propanoyl-CoA [peroxisome] Closed in the default model.

2085. MAR05453
   Na+ [cytosol] <-> Na+ [peroxisome]

2086. MAR07590
   acylglycerone-phosphate [cytosol] <-> acylglycerone-phosphate [peroxisome]

2087. MAR07596
   alkyl-glycerone-3-phosphate [cytosol] <-> alkyl-glycerone-3-phosphate [peroxisome]

2088. MAR07707
   glyoxalate [cytosol] <-> glyoxalate [peroxisome]

2089. MAR07771
   NAD+ [peroxisome] -> NAD+ [cytosol] Closed in the default model.

2090. MAR07775
   NADH [cytosol] -> NADH [peroxisome] Closed in the default model.

2091. MAR07777
   NADP+ [peroxisome] -> NADP+ [cytosol]

2092. MAR07779
   NADPH [cytosol] -> NADPH [peroxisome]

2093. MAR07782
   ADP [cytosol] -> ADP [peroxisome] Closed in the default model.

2094. MAR07783
   AMP [cytosol] -> AMP [peroxisome] Closed in the default model.

2095. MAR07785
   ATP [cytosol] -> ATP [peroxisome] Closed in the default model.

2096. MAR07788
   FADH2 [cytosol] -> FADH2 [peroxisome] Closed in the default model.

2097. MAR07790
   FAD [cytosol] -> FAD [peroxisome] Closed in the default model.

2098. MAR08020
   1-piperideine-6-carboxylate [cytosol] -> 1-piperideine-6-carboxylate [peroxisome] Closed in the default model.

2099. MAR08359
   acetaldehyde [cytosol] <-> acetaldehyde [peroxisome]

2100. MAR08414
   O2- [cytosol] <-> O2- [peroxisome]

2101. MAR08754
   hypoxanthine [cytosol] -> hypoxanthine [peroxisome] Closed in the default model.

2102. MAR08756
   ethanol [cytosol] <-> ethanol [peroxisome]

2103. MAR08860
   urate [peroxisome] -> urate [cytosol] Closed in the default model.

2104. MAR08926
   NH3 [cytosol] <-> NH3 [peroxisome]

2105. MAR09181
   D-arginine [cytosol] <-> D-arginine [peroxisome]

2106. MAR09680
   OAA [peroxisome] <-> OAA [cytosol]

2107. Transport of Oxaloacetate, Proton Symport
   H+ [cytosol] + OAA [cytosol] -> H+ [extracellular] + OAA [extracellular]
   Evidence: PMID 10722937 Closed in the default model.

2108. MAR01090
   acetyl-CoA [cytosol] <-> acetyl-CoA [nucleus]

2109. MAR01095
   H+ [cytosol] <-> H+ [nucleus]

2110. MAR04274
   deamido-NAD [cytosol] <-> deamido-NAD [nucleus]

2111. MAR04277
   NH3 [cytosol] <-> NH3 [nucleus]

2112. MAR04535
   CMP-N-acetylneuraminate [cytosol] <-> CMP-N-acetylneuraminate [nucleus]
   Genes: SLC35A1

2113. MAR04893
   H2O [cytosol] <-> H2O [nucleus]

2114. MAR04904
   O2 [cytosol] <-> O2 [nucleus]

2115. MAR04916
   CoA [cytosol] <-> CoA [nucleus]
   Evidence: PMID 14598172

2116. MAR05422
   PPi [cytosol] <-> PPi [nucleus]

2117. MAR05423
   CTP [cytosol] <-> CTP [nucleus]

2118. MAR06617
   thioredoxin [cytosol] <-> thioredoxin [nucleus]

2119. MAR06619
   oxidized thioredoxin [cytosol] <-> oxidized thioredoxin [nucleus]

2120. MAR07653
   5-pp-inspP5 [cytosol] -> 5-pp-inspP5 [nucleus] Closed in the default model.

2121. MAR07664
   biocytin [cytosol] <-> biocytin [nucleus]

2122. MAR07712
   AMP [cytosol] <-> AMP [nucleus]

2123. MAR07763
   H2O2 [cytosol] <-> H2O2 [nucleus]

2124. MAR07764
   Pi [cytosol] <-> Pi [nucleus]

2125. MAR07765
   SAM [cytosol] <-> SAM [nucleus]

2126. MAR07767
   SAH [cytosol] <-> SAH [nucleus]

2127. MAR07773
   NAD+ [cytosol] <-> NAD+ [nucleus]

2128. MAR07786
   ATP [cytosol] <-> ATP [nucleus]

2129. MAR07792
   GTP [cytosol] <-> GTP [nucleus]

2130. MAR07795
   ITP [cytosol] -> ITP [nucleus] Closed in the default model.

2131. MAR07796
   UTP [cytosol] <-> UTP [nucleus]
   Genes: (NUP160 and NUP133 and NUP37 and NUP98 and NUP107 and NUP43 and NUP85) or NUP50 or NUP188 or NUP93 or NUP88 or NUP155 or NUP153 or NUP214 or NUP210 or NUP42 or NUP54 or NUP58 or NUP210L or RANBP2 or NUP205 or NUP35 or NUP62CL or NUP62 or LENG9

2132. MAR07855
   dITP [cytosol] -> dITP [nucleus] Closed in the default model.

2133. MAR07857
   dTTP [cytosol] -> dTTP [nucleus] Closed in the default model.

2134. MAR07860
   dCTP [cytosol] <-> dCTP [nucleus]

2135. MAR07877
   dIDP [cytosol] -> dIDP [nucleus] Closed in the default model.

2136. MAR08024
   [protein]-L-lysine [cytosol] -> [protein]-L-lysine [nucleus] Closed in the default model.

2137. MAR08028
   [protein]-N6,N6,N6-trimethyl-L-lysine [nucleus] -> [protein]-N6,N6,N6-trimethyl-L-lysine [endoplasmic reticulum]

2138. MAR08082
   cGMP [cytosol] -> cGMP [nucleus] Closed in the default model.

2139. MAR08412
   O2- [cytosol] <-> O2- [nucleus]

2140. MAR08639
   DNA [cytosol] <-> DNA [nucleus]
   Genes: NUP160 and TPR and NDC1 and NUP133 and NUP37 and SEH1L and NUP50 and AAAS and NUP188 and RAE1 and NUP93 and NUP88 and NUP98 and NUP107 and NUP155 and GLE1 and NUP43 and NUP153 and NUP85 and NUP214 and NUP210 and NUP42 and NUP54 and NUP58 and RANBP2 and AHCTF1 and NUP205 and SEC13 and DDX19B and NUP35 and POM121 and NUP62

2141. MAR08789
   nicotinamide D-ribonucleotide [cytosol] -> nicotinamide D-ribonucleotide [nucleus] Closed in the default model.

2142. MAR08837
   phosphatidylinositol-4,5-bisphosphate [cytosol] -> phosphatidylinositol-4,5-bisphosphate [nucleus] Closed in the default model.

2143. MAR08838
   1-phosphatidyl-1D-myo-inositol-4-phosphate [cytosol] -> 1-phosphatidyl-1D-myo-inositol-4-phosphate [nucleus] Closed in the default model.

2144. MAR08839
   1D-myo-inositol-1,3,4,5,6-pentakisphosphate [cytosol] <-> 1D-myo-inositol-1,3,4,5,6-pentakisphosphate [nucleus]

2145. MAR08840
   1D-myo-inositol-1,3,4,6-tetrakisphosphate [cytosol] <-> 1D-myo-inositol-1,3,4,6-tetrakisphosphate [nucleus]

2146. MAR08841
   1D-myo-inositol-1,4-bisphosphate [cytosol] -> 1D-myo-inositol-1,4-bisphosphate [nucleus] Closed in the default model.

2147. MAR08842
   inositol-1-phosphate [cytosol] -> inositol-1-phosphate [nucleus] Closed in the default model.

2148. MAR08843
   myo-inositol-hexakisphosphate [cytosol] -> myo-inositol-hexakisphosphate [nucleus] Closed in the default model.

2149. MAR08844
   1D-myo-inositol-bisdiphosphate-tetrakisphosphate [cytosol] -> 1D-myo-inositol-bisdiphosphate-tetrakisphosphate [nucleus] Closed in the default model.

2150. MAR08845
   triphosphate [cytosol] <-> triphosphate [nucleus]

2151. MAR08909
   IDP [cytosol] -> IDP [nucleus] Closed in the default model.

2152. MAR09673
   tetrahydrobiopterin [nucleus] <-> tetrahydrobiopterin [cytosol]

2153. Transport of 5,6,7,8-Tetrahydrobiopterin
   tetrahydrobiopterin [cytosol] <-> tetrahydrobiopterin [extracellular]
   Evidence: PMID 24870542

2154. MAR09674
   1,2-diacylglycerol-LD-TAG pool [nucleus] -> 1,2-diacylglycerol-LD-TAG pool [cytosol] Closed in the default model.

2155. Diacylglycerol Transport, EC 2.7.1.107
   1,2-diacylglycerol-LD-TAG pool [extracellular] <-> 1,2-diacylglycerol-LD-TAG pool [cytosol]

2156. MAR00769
   glucosylceramide pool [cytosol] -> glucosylceramide pool [lysosome] Closed in the default model.

2157. MAR00791
   D-galactosyl-N-acylsphingosine [cytosol] <-> D-galactosyl-N-acylsphingosine [lysosome]

2158. MAR00796
   SM pool [cytosol] <-> SM pool [lysosome]

2159. MAR05249
   SM pool [lysosome] -> SM pool [endoplasmic reticulum] Closed in the default model.

2160. MAR00798
   sphingosine [cytosol] -> sphingosine [lysosome] Closed in the default model.

2161. MAR00802
   globotriaosylceramide [cytosol] <-> globotriaosylceramide [lysosome]

2162. MAR00831
   GM1 [cytosol] -> GM1 [lysosome] Closed in the default model.

2163. MAR00913
   psychosine [cytosol] -> psychosine [lysosome] Closed in the default model.

2164. MAR00929
   PAPS [cytosol] -> PAPS [lysosome] Closed in the default model.

2165. MAR02087
   4-hydroxy-17beta-estradiol [cytosol] -> 4-hydroxy-17beta-estradiol [lysosome] Closed in the default model.

2166. MAR02090
   17beta-estradiol-3,4-semiquinone [cytosol] -> 17beta-estradiol-3,4-semiquinone [lysosome] Closed in the default model.

2167. MAR02101
   17beta-estradiol-2,3-semiquinone [cytosol] <-> 17beta-estradiol-2,3-semiquinone [lysosome]

2168. MAR03987
   chitobiose [extracellular] -> chitobiose [lysosome]
   Evidence: PMID 17267599 Closed in the default model.

2169. MAR04887
   H2O [cytosol] -> H2O [lysosome]
   Evidence: PMID 3888072, 4684694

2170. MAR04907
   ADP [lysosome] + ATP [cytosol] -> ADP [cytosol] + ATP [lysosome]
   Genes: NME1-NME2 or NME3 or NME4 or NME5 or NME7 or AK9 or NME6 or NME1 or NME2
   Evidence: PMID 1459, 18406340, 8132483, 14598172

2171. MAR04962
   N-acetylglucosamine [lysosome] -> N-acetylglucosamine [cytosol]
   Evidence: PMID 3988731, 6706970, 7050120

2172. MAR04960
   N-acetylglucosamine [cytosol] -> N-acetylglucosamine [endoplasmic reticulum]
   Evidence: PMID 3988731, 6706970, 7050120 Closed in the default model.

2173. MAR05047
   Pi [lysosome] -> Pi [cytosol]
   Genes: SLC25A19
   Evidence: PMID 8691743

2174. MAR05048
   arginine [lysosome] -> arginine [cytosol]
   Genes: SLC36A1
   Evidence: PMID 17466261, 7718542, 10049700, 10072483, 10391915, 10574970, 11004451, 11311135, 11389679, 11557028, 11564694, 11742812, 11827462, 12117417, 12824232, 14574404, 14770310, 7690540, 9751058, 9759917, 12883891, 16288981, 1904693, 4424190, 6432599, 9868191, 15465786, 16082501

2175. MAR05049
   asparagine [lysosome] -> asparagine [cytosol]
   Genes: SLC36A1
   Evidence: PMID 11452978

2176. MAR05050
   aspartate [lysosome] -> aspartate [cytosol]
   Genes: SLC36A1

2177. MAR05051
   cysteine [lysosome] -> cysteine [cytosol]
   Genes: SLC36A1
   Evidence: PMID 911815

2178. MAR05052
   glutamine [lysosome] -> glutamine [cytosol]
   Genes: SLC36A1
   Evidence: PMID 11311135, 11742806, 15280038, 16785209, 9829974

2179. MAR05053
   glycine [lysosome] -> glycine [cytosol]
   Genes: SLC36A1
   Evidence: PMID 16171773, 911815

2180. MAR05054
   histidine [lysosome] -> histidine [cytosol]
   Genes: SLC36A1
   Evidence: PMID 14770310, 11004451, 15465786, 16082501, 17466261, 7718542, 10049700, 10072483, 10391915, 10574970, 11311135, 11389679, 11557028, 11564694, 11742812, 11827462, 12117417, 12824232, 14574404, 7690540, 9751058, 9759917, 12883891, 16288981, 1904693, 4424190, 6432599, 9868191

2181. MAR05055
   leucine [lysosome] -> leucine [cytosol]
   Genes: SLC36A1
   Evidence: PMID 911815, 12930836, 16288981

2182. MAR05056
   lysine [lysosome] -> lysine [cytosol]
   Genes: SLC36A1
   Evidence: PMID 17466261, 7718542, 10049700, 10072483, 10391915, 10574970, 11004451, 11311135, 11389679, 11557028, 11564694, 11742812, 11827462, 12117417, 12824232, 14574404, 14770310, 7690540, 9751058, 9759917, 12883891, 16288981, 1904693, 4424190, 6432599, 9868191, 15465786, 16082501

2183. MAR05057
   methionine [lysosome] -> methionine [cytosol]
   Genes: SLC36A1
   Evidence: PMID 12930836, 16288981, 911815, 10049700, 10574970, 11389679, 11557028, 11564694, 12824232, 14574404

2184. MAR05058
   phenylalanine [lysosome] -> phenylalanine [cytosol]
   Genes: SLC36A1
   Evidence: PMID 10049700, 10574970, 11389679, 11557028, 11564694, 12824232, 14574404

2185. MAR05059
   proline [lysosome] -> proline [cytosol]
   Genes: SLC36A1
   Evidence: PMID 11004451, 911815

2186. MAR05060
   serine [lysosome] -> serine [cytosol]
   Genes: SLC36A1
   Evidence: PMID 11004451, 911815

2187. MAR05061
   tryptophan [lysosome] -> tryptophan [cytosol]
   Genes: SLC36A1

2188. MAR05062
   tyrosine [lysosome] -> tyrosine [cytosol]
   Genes: OCA2 or SLC36A1
   Evidence: PMID 12930836, 16288981, 911815, 10049700, 10574970, 11389679, 11557028, 11564694, 12824232, 14574404

2189. MAR05063
   valine [lysosome] -> valine [cytosol]
   Genes: SLC36A1

2190. MAR05064
   alanine [lysosome] -> alanine [cytosol]
   Genes: SLC36A1
   Evidence: PMID 4684694, 911815

2191. MAR05065
   isoleucine [lysosome] -> isoleucine [cytosol]
   Genes: SLC36A1
   Evidence: PMID 11004451, 11078698, 11311135, 11742806, 16785209, 911815

2192. MAR05066
   threonine [lysosome] -> threonine [cytosol]
   Genes: SLC36A1
   Evidence: PMID 911815

2193. MAR05067
   glutamate [lysosome] -> glutamate [cytosol]
   Genes: SLC36A1

2194. MAR05226
   GM2A [cytosol] -> GM2A [lysosome] Closed in the default model.

2195. MAR05228
   apocytochrome-C [cytosol] -> apocytochrome-C [lysosome] Closed in the default model.

2196. MAR05230
   LPL [cytosol] -> LPL [lysosome] Closed in the default model.

2197. MAR07199
   [protein]-L-serine [cytosol] -> [protein]-L-serine [lysosome] Closed in the default model.

2198. MAR07198
   [protein]-L-serine [lysosome] <-> [protein]-L-serine [endoplasmic reticulum]

2199. MAR07432
   [protein]-L-serine [Golgi apparatus] <-> [protein]-L-serine [lysosome]

2200. MAR07252
   D-xylose [lysosome] -> D-xylose [cytosol]

2201. MAR08867
   D-xylose [cytosol] <-> D-xylose [extracellular]
   Genes: SLC2A3

2202. MAR07283
   [protein]-L-asparagine [cytosol] <-> [protein]-L-asparagine [lysosome]

2203. MAR07284
   [protein]-L-asparagine [lysosome] <-> [protein]-L-asparagine [endoplasmic reticulum]

2204. MAR07430
   mannose [lysosome] -> mannose [cytosol]

2205. MAR04973
   mannose [cytosol] <-> mannose [extracellular]
   Genes: SLC2A3 or SLC2A1 or SLC2A2
   Evidence: PMID 12750891

2206. MAR04975
   mannose [extracellular] + Na+ [extracellular] -> mannose [cytosol] + Na+ [cytosol]
   Genes: SLC5A9 Closed in the default model.

2207. MAR07470
   UDP-N-acetyl-D-galactosamine [cytosol] <-> UDP-N-acetyl-D-galactosamine [lysosome]

2208. MAR07711
   AMP [cytosol] -> AMP [lysosome] Closed in the default model.

2209. MAR07720
   CMP [cytosol] -> CMP [lysosome] Closed in the default model.

2210. MAR07724
   dTMP [cytosol] -> dTMP [lysosome] Closed in the default model.

2211. MAR07730
   CoA [cytosol] -> CoA [lysosome] Closed in the default model.

2212. MAR07732
   dephospho-CoA [cytosol] -> dephospho-CoA [lysosome] Closed in the default model.

2213. MAR07762
   H2O2 [cytosol] <-> H2O2 [lysosome]

2214. MAR07799
   ATP [cytosol] + 3 H+ [cytosol] + H2O [cytosol] -> ADP [cytosol] + 4 H+ [lysosome] + Pi [cytosol]
   Genes: ATP6V0A1 or ATP6V1H or ATP6AP1 or ATP6V0A4 or TCIRG1 or ATP6V0B or ATP6V0D2 or ATP6V0D1 or ATP6V0A2 or ATP6V0C Closed in the default model.

2215. MAR07907
   de-Fuc form of PA6 [extracellular] -> de-Fuc form of PA6 [lysosome] Closed in the default model.

2216. MAR07927
   10-formyl-THF [cytosol] <-> 10-formyl-THF [lysosome]

2217. MAR08118
   pentaglutamyl-folate(DHF) [cytosol] -> pentaglutamyl-folate(DHF) [lysosome] Closed in the default model.

2218. MAR08131
   dihydrofolate [cytosol] <-> dihydrofolate [lysosome]

2219. MAR08196
   beta-GalNAc-globoside [cytosol] -> beta-GalNAc-globoside [lysosome] Closed in the default model.

2220. MAR08200
   alpha-GalNAc-globoside [cytosol] -> alpha-GalNAc-globoside [lysosome] Closed in the default model.

2221. MAR08203
   globoside [cytosol] -> globoside [lysosome] Closed in the default model.

2222. MAR08208
   sulfatide galactocerebroside [cytosol] <-> sulfatide galactocerebroside [lysosome]

2223. MAR08216
   digalactosylceramide [cytosol] -> digalactosylceramide [lysosome] Closed in the default model.

2224. MAR08370
   N-acetylgalactosamine [lysosome] -> N-acetylgalactosamine [cytosol]

2225. MAR08193
   N-acetylgalactosamine [cytosol] -> N-acetylgalactosamine [Golgi apparatus] Closed in the default model.

2226. N-Acetylgalactosamine Export
   N-acetylgalactosamine [cytosol] -> N-acetylgalactosamine [extracellular]
   Evidence: PMID 25901891

2227. MAR08588
   maltose [cytosol] -> maltose [lysosome] Closed in the default model.

2228. MAR08590
   maltotriose [cytosol] <-> maltotriose [lysosome]

2229. MAR08753
   methanol [cytosol] -> methanol [lysosome] Closed in the default model.

2230. MAR08765
   galactose [lysosome] -> galactose [cytosol]

2231. MAR04858
   galactose [cytosol] -> galactose [extracellular]
   Genes: SLC2A3 or SLC2A1 or SLC2A8 or SLC2A2 or SLC2A10
   Evidence: PMID 11780753, 11882499, 12750891, 16669350, 1701966, 3399500 Closed in the default model.

2232. MAR08876
   galactose [extracellular] + Na+ [extracellular] -> galactose [cytosol] + Na+ [cytosol]
   Genes: SLC5A9 Closed in the default model.

2233. D-Galactose Transport via Proton Symport, EC 2.4.1.92
   galactose [extracellular] + 2 H+ [extracellular] <-> galactose [cytosol] + 2 H+ [cytosol]
   Genes: SLC5A1
   Evidence: PMID 11024018, 11034615, 12748858, 2490366, 8063771

2234. MAR08877
   galactose [extracellular] + 2 Na+ [extracellular] -> galactose [cytosol] + 2 Na+ [cytosol]
   Genes: SLC5A1 Closed in the default model.

2235. Transport of D-Galactose from Extracellular Space to Cytosol of Mucosal Cells in Small Intestine
   ATP [cytosol] + galactose [extracellular] + H2O [cytosol] + 2 Na+ [extracellular] -> ADP [cytosol] + galactose [cytosol] + H+ [cytosol] + 2 Na+ [cytosol] + Pi [cytosol]
   Genes: SLC5A1
   Evidence: PMID 20522896, 14642859 Closed in the default model.

2236. MAR08858
   UDP [cytosol] <-> UDP [lysosome]

2237. MAR08875
   6-deoxy-L-galactose [lysosome] -> 6-deoxy-L-galactose [cytosol]

2238. MAR08885
   glucose [lysosome] -> glucose [cytosol]

2239. MAR05029
   glucose [cytosol] -> glucose [extracellular]
   Genes: SLC2A3 or SLC2A9 or SLC2A1 or SLC2A11 or SLC2A8 or SLC5A2 or SLC2A5 or SLC2A12 or SLC2A6 or SLC2A2 or SLC2A14 or SLC2A4 or SLC2A7 or SLC2A10
   Evidence: PMID 11780753, 11780754, 11882499, 16314530, 16669350, 9770484 Closed in the default model.

2240. MAR05450
   glucose [extracellular] + Na+ [extracellular] -> glucose [cytosol] + Na+ [cytosol]
   Genes: SLC5A9 or SLC5A2 or SLC5A12 or SLC5A10 or SLC5A11
   Evidence: PMID 12748858 Closed in the default model.

2241. MAR07675
   glucose [cytosol] <-> glucose [Golgi apparatus]
   Genes: SLC2A1

2242. MAR05027
   glucose [cytosol] <-> glucose [endoplasmic reticulum]
   Genes: SLC2A1
   Evidence: PMID 11780753, 11780754, 11882499, 16314530, 16669350, 9770484

2243. Glucose Transport via Membrane Vesicle, EC 3.2.1.31
   glucose [endoplasmic reticulum] -> glucose [extracellular]
   Evidence: PMID 11882499 Closed in the default model.

2244. MAR08884
   glucose [extracellular] + 2 Na+ [extracellular] -> glucose [cytosol] + 2 Na+ [cytosol]
   Genes: SLC5A1 Closed in the default model.

2245. Transport of D-Glucose  via Proton Symport, EC 3.2.1.50
   glucose [extracellular] + 2 H+ [extracellular] -> glucose [cytosol] + 2 H+ [cytosol]
   Genes: SLC5A1
   Evidence: PMID 11024018, 11034615, 12748858, 2490366, 8063771 Closed in the default model.

2246. Transport of D-Glucose from Extracellular Space to Cytosol of Mucosal Cells in Small Intestine
   ATP [cytosol] + glucose [extracellular] + H2O [cytosol] + 2 Na+ [extracellular] -> ADP [cytosol] + glucose [cytosol] + H+ [cytosol] + 2 Na+ [cytosol] + Pi [cytosol]
   Genes: SLC5A1
   Evidence: PMID 20522896, 14642859 Closed in the default model.

2247. MAR08908
   H+ [cytosol] + L-iduronic acid [cytosol] <-> H+ [lysosome] + L-iduronic acid [lysosome]
   Genes: SLC17A5

2248. MAR09672
   fatty acid pool [lysosome] -> fatty acid pool [cytosol] Closed in the default model.

2249. MAR08720
   fatty acid pool [cytosol] -> fatty acid pool [extracellular] Closed in the default model.

2250. fatty acid pool transport (Cytosol to Peroxisome)
   fatty acid pool [cytosol] <-> fatty acid pool [peroxisome]

2251. MAR00612
   CDP-diacylglycerol-LD-PI pool [lysosome] -> CDP-diacylglycerol-LD-PI pool [endoplasmic reticulum]

2252. MAR04961
   N-acetylglucosamine [lysosome] -> N-acetylglucosamine [endoplasmic reticulum]
   Evidence: PMID 3988731, 6706970, 7050120 Closed in the default model.

2253. MAR05250
   PI pool [lysosome] -> PI pool [endoplasmic reticulum]

2254. MAR00467
   PI pool [cytosol] <-> PI pool [endoplasmic reticulum]

2255. MAR05251
   PC-LD pool [lysosome] -> PC-LD pool [endoplasmic reticulum]

2256. MAR00461
   PC-LD pool [cytosol] <-> PC-LD pool [endoplasmic reticulum]
   Genes: PCTP

2257. MAR05252
   PE-LD pool [lysosome] -> PE-LD pool [endoplasmic reticulum]

2258. Transport of Lysophosphatidylethanolamine
   2 PE-LD pool [cytosol] <-> 2 PE-LD pool [endoplasmic reticulum]
   Genes: FABP1
   Evidence: PMID 9555061, 18511927, 9054409, 9082452, 19019918

2259. MAR05253
   PS-LD pool [lysosome] -> PS-LD pool [endoplasmic reticulum]

2260. MAR00466
   PS-LD pool [cytosol] <-> PS-LD pool [endoplasmic reticulum]

2261. MAR05255
   2-lysolecithin pool [lysosome] -> 2-lysolecithin pool [endoplasmic reticulum]

2262. MAR00462
   2-lysolecithin pool [cytosol] <-> 2-lysolecithin pool [endoplasmic reticulum]

2263. MAR09738
   (10Z)-heptadecenoic acid [lysosome] -> (10Z)-heptadecenoic acid [cytosol] Closed in the default model.

2264. MAR09739
   (11Z,14Z)-eicosadienoic acid [lysosome] -> (11Z,14Z)-eicosadienoic acid [cytosol] Closed in the default model.

2265. MAR09740
   (11Z,14Z,17Z)-eicosatrienoic acid [lysosome] -> (11Z,14Z,17Z)-eicosatrienoic acid [cytosol] Closed in the default model.

2266. MAR09741
   (13Z)-eicosenoic acid [lysosome] -> (13Z)-eicosenoic acid [cytosol] Closed in the default model.

2267. MAR09742
   (13Z)-octadecenoic acid [lysosome] -> (13Z)-octadecenoic acid [cytosol] Closed in the default model.

2268. MAR09743
   (13Z,16Z)-docosadienoic acid [lysosome] -> (13Z,16Z)-docosadienoic acid [cytosol] Closed in the default model.

2269. MAR09744
   (4Z,7Z,10Z,13Z,16Z)-DPA [lysosome] -> (4Z,7Z,10Z,13Z,16Z)-DPA [cytosol] Closed in the default model.

2270. MAR09745
   (6Z,9Z)-octadecadienoic acid [lysosome] -> (6Z,9Z)-octadecadienoic acid [cytosol] Closed in the default model.

2271. MAR09746
   (6Z,9Z,12Z,15Z,18Z)-TPA [lysosome] -> (6Z,9Z,12Z,15Z,18Z)-TPA [cytosol] Closed in the default model.

2272. MAR09747
   (6Z,9Z,12Z,15Z,18Z,21Z)-THA [lysosome] -> (6Z,9Z,12Z,15Z,18Z,21Z)-THA [cytosol] Closed in the default model.

2273. MAR09748
   (7Z)-octadecenoic acid [lysosome] -> (7Z)-octadecenoic acid [cytosol] Closed in the default model.

2274. MAR09749
   (7Z)-tetradecenoic acid [lysosome] -> (7Z)-tetradecenoic acid [cytosol] Closed in the default model.

2275. MAR09750
   (9E)-tetradecenoic acid [lysosome] -> (9E)-tetradecenoic acid [cytosol] Closed in the default model.

2276. MAR09751
   (9Z,12Z,15Z,18Z)-TTA [lysosome] -> (9Z,12Z,15Z,18Z)-TTA [cytosol] Closed in the default model.

2277. MAR09752
   (9Z,12Z,15Z,18Z,21Z)-TPA [lysosome] -> (9Z,12Z,15Z,18Z,21Z)-TPA [cytosol] Closed in the default model.

2278. MAR09753
   10,13,16,19-docosatetraenoic acid [lysosome] -> 10,13,16,19-docosatetraenoic acid [cytosol] Closed in the default model.

2279. MAR09754
   10,13,16-docosatriynoic acid [lysosome] -> 10,13,16-docosatriynoic acid [cytosol] Closed in the default model.

2280. MAR09755
   12,15,18,21-tetracosatetraenoic acid [lysosome] -> 12,15,18,21-tetracosatetraenoic acid [cytosol] Closed in the default model.

2281. MAR09756
   13,16,19-docosatrienoic acid [lysosome] -> 13,16,19-docosatrienoic acid [cytosol] Closed in the default model.

2282. MAR09757
   7-palmitoleic acid [lysosome] -> 7-palmitoleic acid [cytosol] Closed in the default model.

2283. MAR09758
   8,11-eicosadienoic acid [lysosome] -> 8,11-eicosadienoic acid [cytosol] Closed in the default model.

2284. MAR09759
   9-eicosenoic acid [lysosome] -> 9-eicosenoic acid [cytosol] Closed in the default model.

2285. MAR09760
   9-heptadecylenic acid [lysosome] -> 9-heptadecylenic acid [cytosol] Closed in the default model.

2286. MAR09761
   adrenic acid [lysosome] -> adrenic acid [cytosol] Closed in the default model.

2287. MAR09762
   arachidonate [lysosome] -> arachidonate [cytosol] Closed in the default model.

2288. MAR09763
   behenic acid [lysosome] -> behenic acid [cytosol] Closed in the default model.

2289. MAR09764
   cerotic acid [lysosome] -> cerotic acid [cytosol] Closed in the default model.

2290. MAR09765
   cis-cetoleic acid [lysosome] -> cis-cetoleic acid [cytosol] Closed in the default model.

2291. MAR09766
   cis-erucic acid [lysosome] -> cis-erucic acid [cytosol] Closed in the default model.

2292. MAR09767
   cis-gondoic acid [lysosome] -> cis-gondoic acid [cytosol] Closed in the default model.

2293. MAR09768
   cis-vaccenic acid [lysosome] -> cis-vaccenic acid [cytosol] Closed in the default model.

2294. MAR09769
   DHA [lysosome] -> DHA [cytosol] Closed in the default model.

2295. MAR09770
   dihomo-gamma-linolenate [lysosome] -> dihomo-gamma-linolenate [cytosol] Closed in the default model.

2296. MAR09771
   DPA [lysosome] -> DPA [cytosol] Closed in the default model.

2297. MAR09772
   eicosanoate [lysosome] -> eicosanoate [cytosol] Closed in the default model.

2298. MAR09773
   elaidate [lysosome] -> elaidate [cytosol] Closed in the default model.

2299. MAR09774
   EPA [lysosome] -> EPA [cytosol] Closed in the default model.

2300. MAR09775
   gamma-linolenate [lysosome] -> gamma-linolenate [cytosol] Closed in the default model.

2301. MAR09776
   henicosanoic acid [lysosome] -> henicosanoic acid [cytosol] Closed in the default model.

2302. MAR09777
   lauric acid [lysosome] -> lauric acid [cytosol] Closed in the default model.

2303. MAR09778
   lignocerate [lysosome] -> lignocerate [cytosol] Closed in the default model.

2304. MAR09779
   linoleate [lysosome] -> linoleate [cytosol] Closed in the default model.

2305. MAR09780
   linolenate [lysosome] -> linolenate [cytosol] Closed in the default model.

2306. MAR09781
   margaric acid [lysosome] -> margaric acid [cytosol] Closed in the default model.

2307. MAR09782
   mead acid [lysosome] -> mead acid [cytosol] Closed in the default model.

2308. MAR09783
   myristic acid [lysosome] -> myristic acid [cytosol] Closed in the default model.

2309. MAR09784
   nervonic acid [lysosome] -> nervonic acid [cytosol] Closed in the default model.

2310. MAR00339
   ATP [cytosol] + H2O [cytosol] + nervonic acid [cytosol] -> ADP [cytosol] + H+ [cytosol] + nervonic acid [extracellular] + Pi [cytosol]
   Genes: ABCA1 Closed in the default model.

2311. MAR00336
   nervonic acid [extracellular] -> nervonic acid [cytosol]
   Genes: SLC27A6 or FABP3 or SLC27A1 or CD36 or SLC27A3 or FABP2 or FABP1 or FABP7 or FABP5 or SLC27A4 or FABP6 or FABP4 or FABP12 or FABP9

2312. MAR08947, EC 6.2.1.-
   Na+ [extracellular] + nervonic acid [extracellular] -> Na+ [cytosol] + nervonic acid [cytosol]
   Genes: SLC27A6 or SLC27A1 or SLC27A3 or SLC27A4 Closed in the default model.

2313. Transport of 15-Tetracosenoate, Diffusion
   ATP [cytosol] + H2O [cytosol] + nervonic acid [extracellular] -> ADP [cytosol] + H+ [cytosol] + nervonic acid [cytosol] + Pi [cytosol]
   Genes: SLC27A5 or SLC27A6 or SLC27A1 or SLC27A2 or SLC27A3 or SLC27A4
   Evidence: PMID 16868315, 17901542, 16357361, 17495600 Closed in the default model.

2314. MAR09785
   nonadecylic acid [lysosome] -> nonadecylic acid [cytosol] Closed in the default model.

2315. MAR00281
   ATP [cytosol] + H2O [cytosol] + nonadecylic acid [cytosol] -> ADP [cytosol] + H+ [cytosol] + nonadecylic acid [extracellular] + Pi [cytosol]
   Genes: ABCA1 Closed in the default model.

2316. MAR00278
   nonadecylic acid [extracellular] -> nonadecylic acid [cytosol]
   Genes: SLC27A6 or FABP3 or SLC27A1 or CD36 or SLC27A3 or FABP2 or FABP1 or FABP7 or FABP5 or SLC27A4 or FABP6 or FABP4 or FABP12 or FABP9

2317. MAR09786
   oleate [lysosome] -> oleate [cytosol] Closed in the default model.

2318. MAR00265
   ATP [cytosol] + H2O [cytosol] + oleate [cytosol] -> ADP [cytosol] + H+ [cytosol] + oleate [extracellular] + Pi [cytosol]
   Genes: ABCA1
   Evidence: PMID 16858612

2319. MAR00262
   oleate [extracellular] -> oleate [cytosol]
   Genes: SLC27A6 or FABP3 or SLC27A1 or CD36 or SLC27A3 or FABP2 or FABP1 or FABP7 or FABP5 or SLC27A4 or FABP6 or FABP4 or FABP12 or FABP9
   Evidence: PMID 12883891, 12856180, 11023036, 1554704, 18021224, 4553030, 793184, 8725559, 8781017, 12739169 Closed in the default model.

2320. MAR08940, EC 6.2.1.-
   Na+ [extracellular] + oleate [extracellular] -> Na+ [cytosol] + oleate [cytosol]
   Genes: SLC27A6 or SLC27A1 or SLC27A3 or SLC27A4 Closed in the default model.

2321. Uptake of Octadecenoate
   ATP [cytosol] + CoA [cytosol] + oleate [extracellular] -> AMP [cytosol] + oleoyl-CoA [cytosol] + PPi [cytosol]
   Genes: SLC27A4
   Evidence: PMID 10518211, 20086080, 12856180, 26635907 Closed in the default model.

2322. Fatty Acid Intracellular Transport
   oleoyl-CoA [cytosol] <-> oleoyl-CoA [peroxisome]

2323. Postulated Transport Reaction, EC 2.3.1.86
   oleoyl-CoA [cytosol] -> oleoyl-CoA [mitochondria] Closed in the default model.

2324. MAR09787
   omega-3-arachidonic acid [lysosome] -> omega-3-arachidonic acid [cytosol] Closed in the default model.

2325. MAR00359
   ATP [cytosol] + H2O [cytosol] + omega-3-arachidonic acid [cytosol] -> ADP [cytosol] + H+ [cytosol] + omega-3-arachidonic acid [extracellular] + Pi [cytosol]
   Genes: ABCA1 Closed in the default model.

2326. MAR00356
   omega-3-arachidonic acid [extracellular] -> omega-3-arachidonic acid [cytosol]
   Genes: SLC27A6 or FABP3 or SLC27A1 or CD36 or SLC27A3 or FABP2 or FABP1 or FABP7 or FABP5 or SLC27A4 or FABP6 or FABP4 or FABP12 or FABP9

2327. MAR09788
   palmitate [lysosome] -> palmitate [cytosol] Closed in the default model.

2328. MAR09789
   palmitolate [lysosome] -> palmitolate [cytosol] Closed in the default model.

2329. MAR09790
   pentadecylic acid [lysosome] -> pentadecylic acid [cytosol] Closed in the default model.

2330. MAR00215
   ATP [cytosol] + H2O [cytosol] + pentadecylic acid [cytosol] -> ADP [cytosol] + H+ [cytosol] + pentadecylic acid [extracellular] + Pi [cytosol]
   Genes: ABCA1 Closed in the default model.

2331. MAR00212
   pentadecylic acid [extracellular] -> pentadecylic acid [cytosol]
   Genes: SLC27A6 or FABP3 or SLC27A1 or CD36 or SLC27A3 or FABP2 or FABP1 or FABP7 or FABP5 or SLC27A4 or FABP6 or FABP4 or FABP12 or FABP9

2332. MAR09791
   physeteric acid [lysosome] -> physeteric acid [cytosol] Closed in the default model.